Transport, extracellular in an organism or community that the file does not name
Subsystem of bin15.mdl (vicru93/Community-scale-metabolic-modelling-in-AD), a genome-scale metabolic model of an organism or community that the file does not name. It holds 10 reactions.
The model file names no subsystems; reactions are grouped by the subsystem or pathway that their identifiers have in BiGG, VMH, KEGG or MetaCyc, so a group may be only a fragment of its pathway.

- Pyruvate [extracellular space] + H+ [extracellular space] ⇌ Pyruvate [cytosol] + H+ [cytosol]. pyruvate reversible transport via proton symport, no gene assigned. MetaNetX MNXR103385.
- NH3 [extracellular space] ⇌ NH3 [cytosol]. Ammonia transport via diffusion, no gene assigned. Rhea 28749; MetaNetX MNXR101950.
- Acetate [extracellular space] + H+ [extracellular space] ⇌ Acetate [cytosol] + H+ [cytosol]. acetate reversible transport via proton symport (EC 2.A.1.13.-), no gene assigned. MetaNetX MNXR95429.
- Sulfite [cytosol] ⇌ Sulfite [extracellular space]. sulfite transport via diffusion (extracellular to periplasm), no gene assigned. MetaNetX MNXR104460.
- H2O [cytosol] + ATP [cytosol] + K+ [extracellular space] → ADP [cytosol] + Phosphate [cytosol] + H+ [extracellular space] + K+ [cytosol]. H+/K+ gastric/non-gastric P-ATPase and ABC ATPase, no gene assigned.
- Nicotinamide [extracellular space] → Nicotinamide [cytosol]. Nicotinamide transport, no gene assigned. MetaNetX MNXR101918.
- S-Adenosyl-L-methionine [extracellular space] + H+ [extracellular space] → S-Adenosyl-L-methionine [cytosol] + H+ [cytosol]. S-adenosylmethionine permease SAM3, no gene assigned. MetaNetX MNXR95810.
- 2-Oxoglutarate [cytosol] + L-Malate [extracellular space] → 2-Oxoglutarate [extracellular space] + L-Malate [cytosol]. a-ketoglutarate/malate translocator, extracellular, no gene assigned. MetaNetX MNXR95659.
- H+ [extracellular space] + Thiamin [extracellular space] → Thiamin [cytosol] + H+ [cytosol]. Thiamine transporter, no gene assigned. MetaNetX MNXR138863.
- H+ [extracellular space] + D-Ribose [extracellular space] → H+ [cytosol] + D-Ribose [cytosol]. ribose transport in via proton symporter, no gene assigned. MetaNetX MNXR104037.